Hyphomicrobium-nitrativorans (paromita98/RECONSTRUCTION-OF-GENOME-SCALE-METABOLIC-MODEL): adenine and adenosine salvage I
Organism: Hyphomicrobium nitrativorans
15 reactions and 1 gene.

1. Adenosine:phosphate alpha-D-ribosyltransferase (rxn01138_c0), EC 2.4.2.1
   Phosphate + Adenosine <-> Adenine + Ribose 1-phosphate  (cytosol)
   KEGG R01561; MetaNetX MNXR103343

2. AMP:diphosphate phospho-D-ribosyltransferase (rxn00139_c0), EC 2.4.2.7
   Adenine + PRPP -> H+ + AMP + PPi  (cytosol)
   Genes: NC_022997_1_3617903_3617388
   KEGG R00190; MetaNetX MNXR95482

3. Deoxyadenosine:orthophosphate ribosyltransferase (rxn01859_c0), EC 2.4.2.1
   Phosphate + Deoxyadenosine <-> Adenine + deoxyribose-1-phosphate  (cytosol)
   KEGG R02557; MetaNetX MNXR103344

4. Deoxyguanosine:orthophosphate ribosyltransferase (rxn01446_c0), EC 2.4.2.1
   Phosphate + Deoxyguanosine <-> Guanine + deoxyribose-1-phosphate  (cytosol)
   KEGG R01969; MetaNetX MNXR103346

5. GMP:diphosphate 5-phospho-alpha-D-ribosyltransferase (rxn00915_c0), EC 2.4.2.7
   PRPP + Guanine -> H+ + PPi + GMP  (cytosol)
   Genes: NC_022997_1_3617903_3617388
   KEGG R01229; MetaNetX MNXR100409

6. guanosine:phosphate alpha-D-ribosyltransferase (rxn01548_c0), EC 2.4.2.1
   Phosphate + Guanosine <-> Ribose 1-phosphate + Guanine  (cytosol)
   KEGG R02147; MetaNetX MNXR103345

7. inosine:phosphate alpha-D-ribosyltransferase (rxn01358_c0), EC 2.4.2.1
   Phosphate + Inosine <-> Ribose 1-phosphate + HYXN  (cytosol)
   KEGG R01863; MetaNetX MNXR103347

8. Deoxyinosine:orthophosphate ribosyltransferase (rxn01985_c0), EC 2.4.2.1
   Phosphate + Deoxyinosine <-> HYXN + deoxyribose-1-phosphate  (cytosol)
   KEGG R02748; MetaNetX MNXR103348

9. deoxyuridine:orthophosphate 2-deoxy-D-ribosyltransferase (rxn01799_c0), EC 2.4.2.1
   Phosphate + Deoxyuridine <-> Uracil + deoxyribose-1-phosphate  (cytosol)
   KEGG R02484; MetaNetX MNXR97818

10. purine-nucleoside:phosphate ribosyltransferase (rxn01684_c0), EC 2.4.2.1
   Phosphate + Nebularine <-> Ribose 1-phosphate + Purine  (cytosol)
   KEGG R08368; MetaNetX MNXR103350

11. N-Ribosylnicotinamide:orthophosphate ribosyltransferase (rxn01646_c0), EC 2.4.2.1
   Phosphate + N-Ribosylnicotinamide -> H+ + Ribose 1-phosphate + Nicotinamide  (cytosol)
   KEGG R02294; MetaNetX MNXR103048

12. Nicotinate D-ribonucleoside:orthophosphate ribosyltransferase (rxn01647_c0), EC 2.4.2.1
   Phosphate + Nicotinate D-ribonucleoside -> H+ + Ribose 1-phosphate + Niacin  (cytosol)
   KEGG R02295; MetaNetX MNXR102011

13. Xanthosine:orthophosphate ribosyltransferase (rxn01649_c0), EC 2.4.2.1
   Phosphate + Xanthosine -> Ribose 1-phosphate + XAN  (cytosol)
   KEGG R02297; MetaNetX MNXR103349

14. 1-(5'-Phosphoribosyl)-5-amino-4-imidazolecarboxamide:pyrophosphate phosphoribosyltransferase (rxn03039_c0), EC 2.4.2.7
   PRPP + 5-Amino-4-imidazolecarboxyamide -> H+ + PPi + AICAR  (cytosol)
   Genes: NC_022997_1_3617903_3617388
   KEGG R04378; MetaNetX MNXR95483

15. adenine phosphoribosyltransferase (rxn12778_c0), EC 2.4.2.7
   H+ + PPi + AICAR <-> PRPP + C04051  (cytosol)
   Genes: NC_022997_1_3617903_3617388
   KEGG R04378; MetaNetX MNXR95483